One subsystem of Generated by homology with MetaCyc database (JunGeng/Microbiota-D3), a genome-scale metabolic model of Streptococcus equinus: 9 reactions and 8 genes.

reaction | equation | compartment | EC | gene rule | PMID
alcohol dehydrogenase;ethanol dehydrogenase;NAD-dependent alcohol dehydrogenase;ethanol:NAD+ oxidoreductase | ethanol + NAD+ <-> acetaldehyde + NADH + H+ | system | 1.1.1.1 | adhE [WP_033151777.1] | -
acetaldehyde dehydrogenase (acylating);acetaldehyde dehydrogenase (acetylating);acylating aldehyde dehydrogenase | acetaldehyde + CoA + NAD+ <-> acetyl-CoA + NADH + H+ | system | 1.2.1.10 | adhE [WP_033151777.1] | -
citrate synthase | acetyl-CoA + oxaloacetate + H2O -> citrate + CoA + H+ | system | 2.3.3.16, 2.3.3.1 | WP_045798094.1 | -
citrate hydro-lyase;citrate dehydratase;citrate hydro-lyase (cis-aconitate-forming);aconitase;aconitate hydratase;Cytoplasmic aconitate hydratase | citrate <-> cis-aconitate + H2O | system | - | WP_045798095.1 | -
pyruvate formate-lyase;pyruvate formate lyase | acetyl-CoA + formate <-> CoA + pyruvate | system | 2.3.1.54 | pflB [WP_021143135.1] | -
phosphate acetyltransferase;phosphotransacetylase | acetyl-CoA + phosphate <-> acetyl phosphate + CoA | system | 2.3.1.8 | WP_045797972.1 | -
acetate kinase | acetate + ATP <-> acetyl phosphate + ADP | system | 2.7.2.1 | WP_045798327.1 | -
pyruvate kinase | ADP + phosphoenolpyruvate + H+ -> ATP + pyruvate | system | 2.7.1.40 | pyk [WP_021142185.1] | -
phosphoenolpyruvate carboxylase | hydrogencarbonate + phosphoenolpyruvate -> oxaloacetate + phosphate | system | 4.1.1.31 | WP_027968523.1 | -

Subsystem: mixed acid fermentation